Path2Models BMID000000140581: Selenocompound metabolism
Organism: Rhodopseudomonas palustris (strain BisB18)
9 reactions and 23 genes.
The model assigns no subsystems; reactions are grouped by the KEGG pathway of their KEGG reaction, so a group may be only a fragment of its pathway. Arrows are two-way because the pipeline did not curate directions.

reaction | equation | compartment | EC | gene rule | PMID
Hydrogen selenide:NADP+ oxidoreductase | 2 H(+) + 3 H2O + 3 NADP(+) + hydrogen selenide ⇌ 5 H(+) + selenous acid + 3 NADPH | intracellular | 1.8.1.2, 1.8.1.9 | RPC_1458 or RPC_3838 or RPC_4421 or RPC_4596 | -
R09367 | H(+) + selenous acid + 4 glutathione ⇌ glutathione disulfide(2-) + 3 H2O + selenodiglutathione(2-) | intracellular | - | - | -
L-selenocysteine selenide-lyase (L-alanine-forming) | H(+) + L-alanine zwitterion + an oxidized electron acceptor + hydrogen selenide ⇌ AH2 + L-selenocysteine zwitterion | intracellular | 4.4.1.16 | RPC_2837 or RPC_3637 or MetaCyc_GH3E_2873_MONOMER or MetaCyc_GH3E_3687_MONOMER | -
ATP:selenate adenylyltransferase | 2 H(+) + selenic acid + ATP ⇌ 2 H(+) + diphosphate(3-) + adenosine 5'-phosphoselenate | intracellular | 2.7.7.4 | RPC_0063 or RPC_0064 or RPC_4016 or RPC_4017 or MetaCyc_GH3E_65_MONOMER or MetaCyc_GH3E_4072_MONOMER | -
Selenomethionine:tRNAMet ligase (AMP-forming) | diphosphate(3-) + AMP + Sem-tRNA(Met) ⇌ L-selenomethionine + ATP + tRNA(Met) | intracellular | 6.1.1.10 | RPC_2705 | -
5-methyltetrahydropteroyltri-L-glutamate:L-selenohomocysteine Se-methyltransferase | 5 H(+) + L-selenomethionine + tetrahydropteroyltri-L-glutamate(4-) ⇌ 5 H(+) + selenohomocysteine + 5-methyltetrahydropteroyltri-L-glutamate(4-) | intracellular | 2.1.1.13, 2.1.1.14 | RPC_3508 or RPC_3735 or RPC_4159 or MetaCyc_GH3E_3193_MONOMER or MetaCyc_GH3E_3554_MONOMER or MetaCyc_GH3E_4215_MONOMER | -
Selenocystathionine L-homocysteine-lyase (deaminating) | 2 H(+) + NH4(+) + pyruvate + selenohomocysteine ⇌ 2 H(+) + L-selenocystathionine + H2O | intracellular | 4.4.1.8 | RPC_2548 or MetaCyc_GH3E_2578_MONOMER | -
Se-methyl-L-selenocysteine methaneselenol-lyase (deaminating; pyruvate-forming) | H2O + Se-methyl-L-selenocysteine zwitterion ⇌ NH4(+) + pyruvate + methylselenol | intracellular | 4.4.1.16 | RPC_2837 or RPC_3637 | -
methaneselenol:NADP+ oxidoreductase | 2 H2O + 2 NADP(+) + methylselenol ⇌ 2 H(+) + Methylselenic acid + 2 NADPH | intracellular | 1.8.1.9 | RPC_1458 or RPC_3838 or RPC_4421 or RPC_4596 | -

Genes: RPC_1458, RPC_3838, RPC_4421, RPC_4596, RPC_2705, RPC_2837, RPC_3637, MetaCyc_GH3E_2873_MONOMER, MetaCyc_GH3E_3687_MONOMER, RPC_0063, RPC_0064, RPC_4016, RPC_4017, MetaCyc_GH3E_65_MONOMER, MetaCyc_GH3E_4072_MONOMER, RPC_2548, MetaCyc_GH3E_2578_MONOMER, RPC_3508, RPC_3735, RPC_4159, MetaCyc_GH3E_3193_MONOMER, MetaCyc_GH3E_3554_MONOMER, MetaCyc_GH3E_4215_MONOMER